mycolate biosynthesis in an organism or community that the file does not name
Subsystem of filtered-Reactions.tbl (DriesClose/Validation-PaRMMoSaHN), a genome-scale metabolic model of an organism or community that the file does not name. It holds 51 reactions and 7 genes.

1. Butyryl-[acyl-carrier protein]:malonyl-CoA C-acyltransferase(decarboxylating, oxoacyl- and enoyl-reducing) (rxn05322_c0), EC 1.3.1.9
   H+ + NADH + But-2-enoyl-[acyl-carrier protein] -> NAD + Butyryl-ACP  (cytosol)
   Genes: BCPNCO_18245 or BCPNCO_18250

2. butyryl-[acyl-carrier protein]:malonyl-[acyl-carrier-protein] C-acyltransferase (decarboxylating) (rxn05346_c0), EC 2.3.1.179, 2.3.1.41
   H+ + Butyryl-ACP + Malonyl-acyl-carrierprotein- -> CO2 + 3-Oxohexanoyl-[acp] + ACP  (cytosol)
   Genes: BCPNCO_10345 or BCPNCO_18235 or BCPNCO_18245 or BCPNCO_18260 or BCPNCO_19560

3. (3R)-3-Hydroxyhexanoyl-[acyl-carrier-protein]:NADP+ oxidoreductase (rxn05337_c0), EC 2.3.1.86
   NADP + D-3-Hydroxyhexanoyl-[acp] <-> H+ + NADPH + 3-Oxohexanoyl-[acp]  (cytosol)
   Genes: BCPNCO_18245

4. acetyl-CoA:[acyl-carrier-protein] S-acetyltransferase (rxn05349_c0), EC 2.3.1.180
   Acetyl-CoA + ACP <-> CoA + Acetyl-ACP  (cytosol)
   Genes: BCPNCO_18245 or BCPNCO_18260

5. Acyl-[acyl-carrier-protein]:malonyl-[acyl-carrier-protein] C-acyltransferase (decarboxylating) (rxn05347_c0), EC 2.3.1.179, 2.3.1.41
   H+ + Malonyl-acyl-carrierprotein- + Acetyl-ACP -> CO2 + Acetoacetyl-ACP + ACP  (cytosol)
   Genes: BCPNCO_10345 or BCPNCO_18235 or BCPNCO_18245 or BCPNCO_18260 or BCPNCO_19560

6. (3R)-3-Hydroxybutanoyl-[acyl-carrier protein]:NADP+ oxidoreductase (rxn05339_c0), EC 2.3.1.86
   NADP + (R)-3-Hydroxybutanoyl-[acyl-carrier protein] <-> H+ + NADPH + Acetoacetyl-ACP  (cytosol)
   Genes: BCPNCO_18245

7. Malonyl-CoA:[acyl-carrier-protein] S-malonyltransferase (rxn05465_c0), EC 2.3.1.39
   Malonyl-CoA + ACP -> CoA + Malonyl-acyl-carrierprotein-  (cytosol)
   Genes: BCPNCO_18245

8. Octanoyl-[acyl-carrier protein]:malonyl-[acyl-carrier-protein] C-acyltransferase (decarboxylating) (rxn05343_c0), EC 2.3.1.179, 2.3.1.41
   H+ + Octanoyl-ACP + Malonyl-acyl-carrierprotein- -> CO2 + 3-oxodecanoyl-acp + ACP  (cytosol)
   Genes: BCPNCO_10345 or BCPNCO_18235 or BCPNCO_18245 or BCPNCO_18260 or BCPNCO_19560

9. (3R)-3-Hydroxydecanoyl-[acyl-carrier-protein]:NADP+ oxidoreductase (rxn05338_c0), EC 2.3.1.86
   H+ + NADPH + 3-oxodecanoyl-acp -> NADP + (R)-3-Hydroxydecanoyl-[acyl-carrier protein]  (cytosol)
   Genes: BCPNCO_18245

10. (3R)-3-Hydroxybutanoyl-[acyl-carrier-protein] hydro-lyase (rxn05333_c0), EC 2.3.1.86
   (R)-3-Hydroxydecanoyl-[acyl-carrier protein] <-> H2O + (2E)-Decenoyl-[acp]  (cytosol)
   Genes: BCPNCO_18245

11. Decanoyl-[acyl-carrier protein]:malonyl-CoA C-acyltransferase(decarboxylating, oxoacyl- and enoyl-reducing) (rxn05327_c0), EC 1.3.1.9
   H+ + NADH + (2E)-Decenoyl-[acp] -> NAD + Decanoyl-ACP  (cytosol)
   Genes: BCPNCO_18245 or BCPNCO_18250

12. Decanoyl-[acyl-carrier protein]:malonyl-[acyl-carrier-protein] C-acyltransferase (decarboxylating) (rxn05348_c0), EC 2.3.1.179, 2.3.1.41
   H+ + Decanoyl-ACP + Malonyl-acyl-carrierprotein- -> CO2 + 3-oxododecanoyl-acp + ACP  (cytosol)
   Genes: BCPNCO_10345 or BCPNCO_18235 or BCPNCO_18245 or BCPNCO_18260 or BCPNCO_19560

13. (3R)-3-Hydroxydodecanoyl-[acyl-carrier-protein]:NADP+ oxidoreductase (rxn05340_c0), EC 2.3.1.86
   NADP + D-3-Hydroxydodecanoyl-[acp] <-> H+ + NADPH + 3-oxododecanoyl-acp  (cytosol)
   Genes: BCPNCO_18245

14. Tetradecanoyl-[acyl-carrier protein]:malonyl-[acyl-carrier-protein] C-acyltransferase (decarboxylating) (rxn05344_c0), EC 2.3.1.179, 2.3.1.41
   H+ + Myristoyl-ACP + Malonyl-acyl-carrierprotein- -> CO2 + 3-oxohexadecanoyl-acp + ACP  (cytosol)
   Genes: BCPNCO_10345 or BCPNCO_18235 or BCPNCO_18245 or BCPNCO_18260 or BCPNCO_19560

15. (3R)-3-Hydroxypalmitoyl-[acyl-carrier-protein]:NADP+ oxidoreductase (rxn05336_c0), EC 2.3.1.86
   NADP + R-3-hydroxypalmitoyl-acyl-carrierprotein- <-> H+ + NADPH + 3-oxohexadecanoyl-acp  (cytosol)
   Genes: BCPNCO_18245

16. dodecanoyl-[acyl-carrier-protein]:malonyl-[acyl-carrier-protein] C-acyltransferase (decarboxylating) (rxn05345_c0), EC 2.3.1.179, 2.3.1.41
   H+ + Dodecanoyl-ACP + Malonyl-acyl-carrierprotein- -> CO2 + 3-oxotetradecanoyl-acp + ACP  (cytosol)
   Genes: BCPNCO_10345 or BCPNCO_18235 or BCPNCO_18245 or BCPNCO_18260 or BCPNCO_19560

17. (3R)-3-Hydroxytetradecanoyl-[acyl-carrier-protein]:NADP+ oxidoreductase (rxn05342_c0), EC 2.3.1.86
   NADP + HMA <-> H+ + NADPH + 3-oxotetradecanoyl-acp  (cytosol)
   Genes: BCPNCO_18245

18. hexanoyl-[acyl-carrier protein]:malonyl-[acyl-carrier-protein] C-acyltransferase (decarboxylating) (rxn05350_c0), EC 2.3.1.179, 2.3.1.41
   H+ + Hexanoyl-ACP + Malonyl-acyl-carrierprotein- -> CO2 + 3-oxooctanoyl-acp + ACP  (cytosol)
   Genes: BCPNCO_10345 or BCPNCO_18235 or BCPNCO_18245 or BCPNCO_18260 or BCPNCO_19560

19. (3R)-3-Hydroxyoctanoyl-[acyl-carrier-protein]:NADP+ oxidoreductase (rxn05341_c0), EC 2.3.1.86
   NADP + (R)-3-Hydroxyoctanoyl-[acyl-carrier protein] <-> H+ + NADPH + 3-oxooctanoyl-acp  (cytosol)
   Genes: BCPNCO_18245

20. 3-oxoacyl-[acyl-carrier-protein] synthase (n-C12:1) (rxn07997_c0), EC 2.3.1.179, 2.3.1.41
   H+ + Malonyl-acyl-carrierprotein- + cis-dec-3-enoyl-[acyl-carrier protein] -> CO2 + ACP + 3-oxo-cis-dodec-5-enoyl-[acyl-carrier protein]  (cytosol)
   Genes: BCPNCO_10345 or BCPNCO_18235 or BCPNCO_19560

21. 3-oxoacyl-[acyl-carrier-protein] synthase (n-C14:1) (rxn07998_c0), EC 2.3.1.179, 2.3.1.41
   H+ + Malonyl-acyl-carrierprotein- + cis-dodec-5-enoyl-[acyl-carrier protein] -> CO2 + ACP + 3-oxo-cis-myristol-7-eoyl-[acyl-carrier protein]  (cytosol)
   Genes: BCPNCO_10345 or BCPNCO_18235 or BCPNCO_19560

22. 3-oxoacyl-[acyl-carrier-protein] synthase (n-C16:1) (rxn08000_c0), EC 2.3.1.179, 2.3.1.41
   H+ + Malonyl-acyl-carrierprotein- + Tetradecenoyl-ACP -> CO2 + ACP + 3-oxo-cis-palm-9-eoyl-[acyl-carrier protein]  (cytosol)
   Genes: BCPNCO_10345 or BCPNCO_18235 or BCPNCO_19560

23. 3-oxoacyl-[acyl-carrier-protein] synthase (n-C18:0) (rxn08001_c0), EC 2.3.1.179, 2.3.1.41
   H+ + Malonyl-acyl-carrierprotein- + Palmitoyl-ACP -> CO2 + ACP + 3-Oxooctadecanoyl-[acyl-carrier protein]  (cytosol)
   Genes: BCPNCO_10345 or BCPNCO_18235 or BCPNCO_19560

24. 3-oxoacyl-[acyl-carrier-protein] synthase (n-C18:1) (rxn08002_c0), EC 2.3.1.179, 2.3.1.41
   H+ + Malonyl-acyl-carrierprotein- + Hexadecenoyl-ACP -> CO2 + ACP + 3-oxo-cis-vacc-11-enoyl-[acyl-carrier protein]  (cytosol)
   Genes: BCPNCO_10345 or BCPNCO_18235 or BCPNCO_19560

25. b-ketoacyl synthetase (Iso-C14:0) (rxn13667_c0), EC 2.3.1.179, 2.3.1.41
   12 H+ + 8 NADPH + 4 Malonyl-acyl-carrierprotein- + Iso-C6:0 ACP -> 4 H2O + 4 CO2 + 8 NADP + 4 ACP + Iso-C14:0 ACP  (cytosol)
   Genes: BCPNCO_10345 or BCPNCO_18235 or BCPNCO_19560

26. b-ketoacyl synthetase (Iso-C15:0) (rxn13668_c0), EC 2.3.1.179, 2.3.1.41
   12 H+ + 8 NADPH + 4 Malonyl-acyl-carrierprotein- + Iso-C7:0 ACP -> 4 H2O + 4 CO2 + 8 NADP + 4 ACP + iso-C15:0 ACP  (cytosol)
   Genes: BCPNCO_10345 or BCPNCO_18235 or BCPNCO_19560

27. b-ketoacyl synthetase (C15:0) (rxn13669_c0), EC 2.3.1.179, 2.3.1.41
   15 H+ + 10 NADPH + 5 Malonyl-acyl-carrierprotein- + Fatty Acid (n-C5:0 ACP) -> 5 H2O + 5 CO2 + 10 NADP + 5 ACP + pentadecanoyl-ACP (n-C15:0ACP)  (cytosol)
   Genes: BCPNCO_10345 or BCPNCO_18235 or BCPNCO_19560

28. b-ketoacyl synthetase (Iso-C16:0) (rxn13671_c0), EC 2.3.1.179, 2.3.1.41
   15 H+ + 10 NADPH + 5 Malonyl-acyl-carrierprotein- + Iso-C6:0 ACP -> 5 H2O + 5 CO2 + 10 NADP + 5 ACP + Iso-C16:0 ACP  (cytosol)
   Genes: BCPNCO_10345 or BCPNCO_18235 or BCPNCO_19560

29. b-ketoacyl synthetase (C17:0) (rxn13673_c0), EC 2.3.1.179, 2.3.1.41
   18 H+ + 12 NADPH + 6 Malonyl-acyl-carrierprotein- + Fatty Acid (n-C5:0 ACP) -> 6 H2O + 6 CO2 + 12 NADP + 6 ACP + heptadecanoyl-ACP (n-C17:0ACP)  (cytosol)
   Genes: BCPNCO_10345 or BCPNCO_18235 or BCPNCO_19560

30. MALONYL-ACPDECARBOX-RXN (rxn27984_c0), EC 2.3.1.179, 2.3.1.41
   H+ + Malonyl-acyl-carrierprotein- -> CO2 + Acetyl-ACP  (cytosol)
   Genes: BCPNCO_10345 or BCPNCO_18235 or BCPNCO_19560

31. Dodecanoyl-[acyl-carrier protein]:malonyl-CoA C-acyltransferase(decarboxylating, oxoacyl- and enoyl-reducing) (rxn05324_c0), EC 1.3.1.9
   H+ + NADH + (2E)-Dodecenoyl-[acp] -> NAD + Dodecanoyl-ACP  (cytosol)
   Genes: BCPNCO_18245 or BCPNCO_18250

32. (3R)-3-Hydroxybutanoyl-[acyl-carrier-protein] hydro-lyase (rxn05330_c0), EC 2.3.1.86
   D-3-Hydroxyhexanoyl-[acp] <-> H2O + (2E)-Hexenoyl-[acp]  (cytosol)
   Genes: BCPNCO_18245

33. Hexanoyl-[acyl-carrier protein]:malonyl-CoA C-acyltransferase(decarboxylating, oxoacyl- and enoyl-reducing) (rxn05326_c0), EC 1.3.1.9
   H+ + NADH + (2E)-Hexenoyl-[acp] -> NAD + Hexanoyl-ACP  (cytosol)
   Genes: BCPNCO_18245 or BCPNCO_18250

34. (3R)-3-Hydroxypalmitoyl-[acyl-carrier-protein] hydro-lyase (rxn05332_c0), EC 2.3.1.86
   R-3-hydroxypalmitoyl-acyl-carrierprotein- <-> H2O + (2E)-Hexadecenoyl-[acp]  (cytosol)
   Genes: BCPNCO_18245

35. Hexadecanoyl-[acyl-carrier protein]:malonyl-CoA C-acyltransferase(decarboxylating, oxoacyl- and enoyl-reducing) (rxn05328_c0), EC 1.3.1.9
   H+ + NADH + (2E)-Hexadecenoyl-[acp] -> NAD + hexadecanoyl-acp  (cytosol)
   Genes: BCPNCO_18245 or BCPNCO_18250

36. trans hexadecenoyl-[acp] reductase (rxn08392_c0), EC 1.3.1.9
   H+ + NADH + (2E)-Hexadecenoyl-[acp] -> NAD + Palmitoyl-ACP  (cytosol)
   Genes: BCPNCO_18250

37. (3R)-3-Hydroxybutanoyl-[acyl-carrier-protein] hydro-lyase (rxn05334_c0), EC 2.3.1.86
   (R)-3-Hydroxyoctanoyl-[acyl-carrier protein] -> H2O + (2E)-Octenoyl-[acp]  (cytosol)
   Genes: BCPNCO_18245

38. Octanoyl-[acyl-carrier protein]:malonyl-CoA C-acyltransferase(decarboxylating, oxoacyl- and enoyl-reducing) (rxn05325_c0), EC 1.3.1.9
   H+ + NADH + (2E)-Octenoyl-[acp] -> NAD + Octanoyl-ACP  (cytosol)
   Genes: BCPNCO_18245 or BCPNCO_18250

39. (3R)-3-Hydroxypalmitoyl-[acyl-carrier-protein] hydro-lyase (rxn05335_c0), EC 2.3.1.86
   HMA <-> H2O + (2E)-Tetradecenoyl-[acp]  (cytosol)
   Genes: BCPNCO_18245

40. Tetradecanoyl-[acyl-carrier protein]:malonyl-CoA C-acyltransferase(decarboxylating, oxoacyl- and enoyl-reducing) (rxn05323_c0), EC 1.3.1.9
   H+ + NADH + (2E)-Tetradecenoyl-[acp] -> NAD + Myristoyl-ACP  (cytosol)
   Genes: BCPNCO_18245 or BCPNCO_18250

41. acyl-[acyl-carrier-protein]:NAD+ oxidoreductase (rxn05994_c0), EC 1.3.1.9
   H+ + NADH + trans-2,3-Dehydroacyl-[acyl-carrier protein] -> NAD + Acyl-[acyl-carrier protein]  (cytosol)
   Genes: BCPNCO_18250

42. S-Adenosyl-L-methionine:unsaturated-phospholipid methyltransferase (cyclizing) (rxn06373_c0), EC 2.1.1.79
   S-Adenosyl-L-methionine + Phospholipid olefinic fatty acid -> H+ + S-Adenosyl-homocysteine + Phospholipid cyclopropane fatty acid  (cytosol)
   Genes: BCPNCO_04645

43. rxn07579 (rxn07579_c0), EC 1.3.1.9
   H+ + NADH + (2E)-Octadecenoyl-[acp] -> NAD + Stearoyl-[acyl-carrier protein]  (cytosol)
   Genes: BCPNCO_18250

44. cyclopropane fatty acid synthase (Phosphatidylethanolamine, n-C16:0) (rxn08206_c0), EC 2.1.1.79
   2 S-Adenosyl-L-methionine + phosphatidylethanolamine dihexadec-9enoyl -> 3 H+ + 2 S-Adenosyl-homocysteine + cyclopropane phosphatidylethanolamine dihexadec-9,10-cyclo-anoyl  (cytosol)
   Genes: BCPNCO_04645

45. cyclopropane fatty acid synthase (Phosphatidylglycerol, n-C16:0) (rxn08207_c0), EC 2.1.1.79
   2 S-Adenosyl-L-methionine + Phosphatidylglycerol dihexadec-9-enoyl -> 2 H+ + 2 S-Adenosyl-homocysteine + cyclopropane phosphatidylglycerol dihexadec-9,10-cyclo-anoyl  (cytosol)
   Genes: BCPNCO_04645

46. cyclopropane fatty acid synthase (Phosphatidylethanolamine, n-C18:0) (rxn08208_c0), EC 2.1.1.79
   2 S-Adenosyl-L-methionine + phosphatidylethanolamine dioctadec-11-enoyl -> 3 H+ + 2 S-Adenosyl-homocysteine + cyclopropane phosphatidylethanolamine dioctadec-11,12-cyclo-anoyl  (cytosol)
   Genes: BCPNCO_04645

47. cyclopropane fatty acid synthase (Phosphatidylglycerol, n-C18:0) (rxn08209_c0), EC 2.1.1.79
   2 S-Adenosyl-L-methionine + Phosphatidylglycerol dioctadec-11-enoyl -> 2 H+ + 2 S-Adenosyl-homocysteine + cyclopropane phosphatidylglycerol dioctadec-11,12-cyclo-anoyl  (cytosol)
   Genes: BCPNCO_04645

48. enoyl-[acyl-carrier-protein] reductase (NADH) (n-C12:1) (rxn08386_c0), EC 1.3.1.9
   H+ + NADH + trans-3-cis-5-dodecenoyl-[acyl-carrier protein] <-> NAD + cis-dodec-5-enoyl-[acyl-carrier protein]  (cytosol)
   Genes: BCPNCO_18250

49. enoyl-[acyl-carrier-protein] reductase (NADH) (n-C14:1) (rxn08390_c0), EC 1.3.1.9
   H+ + NADH + trans-3-cis-7-myristoleoyl-[acyl-carrier protein] <-> NAD + Tetradecenoyl-ACP  (cytosol)
   Genes: BCPNCO_18250

50. enoyl-[acyl-carrier-protein] reductase (NADH) (n-C16:1) (rxn08394_c0), EC 1.3.1.9
   H+ + NADH + trans-3-cis-9-palmitoleoyl-[acyl-carrier protein] <-> NAD + Hexadecenoyl-ACP  (cytosol)
   Genes: BCPNCO_18250

51. enoyl-[acyl-carrier-protein] reductase (NADH) (n-C18:1) (rxn08398_c0), EC 1.3.1.9
   H+ + NADH + trans-3-cis-11-vacceoyl-[acyl-carrier protein] <-> NAD + Octadecenoyl-ACP  (cytosol)
   Genes: BCPNCO_18250